Lreu_IRT (Lactobacillus_reuteri_MM41A_GEM): Metabolite Repair
Organism: Limosilactobacillus reuteri
4 reactions and 2 genes.
The model file names no subsystems; reactions are grouped by the subsystem or pathway that their identifiers have in BiGG, VMH, KEGG or MetaCyc, so a group may be only a fragment of its pathway.

- H2O + NADH => (R)-NADHX in the cytosol. NADH hydratase, encoded by s0001_missing or LRIRT_RS02045.
- H2O + NADH => Adenosine 5'-(3-{5-[(2S)-5-carbamoyl-2-hydroxy-3,4-dihydropyridin-1-yl]-5-deoxy-?-D-ribofuranosyl} dihydrogen diphosphate) in the cytosol. NADH hydratase, encoded by s0001_missing or LRIRT_RS02045.
- H2O + NADPH => (R)-NADPHX in the cytosol. NADPH hydratase, encoded by s0001_missing or LRIRT_RS02045.
- H2O + NADPH => (S)-NADPHX in the cytosol. NADPH hydratase, encoded by LRIRT_RS02045 or s0001_missing.

Genes: s0001_missing, LRIRT_RS02045